Transport, Inner Membrane in an organism or community that the file does not name (part 1 of 3)
Subsystem of universe_archaea (cdanielmachado/carveme), a genome-scale metabolic model of an organism or community that the file does not name. It holds 516 reactions.
The model file names no subsystems; reactions are grouped by the subsystem or pathway that their identifiers have in BiGG, VMH, KEGG or MetaCyc, so a group may be only a fragment of its pathway.

reaction | equation | compartment | EC | gene rule | PMID
12DGR120tipp: 1,2 diacylglycerol transport via flipping (periplasm to cytoplasm, n-C12:0) | 1,2-Diacyl-sn-glycerol (didodecanoyl, n-C12:0) [periplasm] => 1,2-Diacyl-sn-glycerol (didodecanoyl, n-C12:0) [cytosol] | several | - | - | -
12DGR140tipp: 1,2 diacylglycerol transport via flipping (periplasm to cytoplasm, n-C14:0) | 1,2-Diacyl-sn-glycerol (ditetradecanoyl, n-C14:0) [periplasm] => 1,2-Diacyl-sn-glycerol (ditetradecanoyl, n-C14:0) [cytosol] | several | - | - | -
12DGR141tipp: 1,2 diacylglycerol transport via flipping (periplasm to cytoplasm, n-C14:1) | 1,2-Diacyl-sn-glycerol (ditetradec-7-enoyl, n-C14:1) [periplasm] => 1,2-Diacyl-sn-glycerol (ditetradec-7-enoyl, n-C14:1) [cytosol] | several | - | - | -
12DGR160tipp: 1,2 diacylglycerol transport via flipping (periplasm to cytoplasm, n-C16:0) | 1,2-Diacyl-sn-glycerol (dihexadecanoyl, n-C16:0) [periplasm] => 1,2-Diacyl-sn-glycerol (dihexadecanoyl, n-C16:0) [cytosol] | several | - | - | -
12DGR161tipp: 1,2 diacylglycerol transport via flipping (periplasm to cytoplasm, n-C16:1) | 1,2-Diacyl-sn-glycerol (dihexadec-9-enoyl, n-C16:1) [periplasm] => 1,2-Diacyl-sn-glycerol (dihexadec-9-enoyl, n-C16:1) [cytosol] | several | - | - | -
12DGR180tipp: 1,2 diacylglycerol transport via flipping (periplasm to cytoplasm, n-C18:0) | 1,2-Diacyl-sn-glycerol (dioctadecanoyl, n-C18:0) [periplasm] => 1,2-Diacyl-sn-glycerol (dioctadecanoyl, n-C18:0) [cytosol] | several | - | - | -
12DGR181tipp: 1,2 diacylglycerol transport via flipping (periplasm to cytoplasm, n-C18:1) | 1,2-Diacyl-sn-glycerol (dioctadec-11-enoyl, n-C18:1) [periplasm] => 1,2-Diacyl-sn-glycerol (dioctadec-11-enoyl, n-C18:1) [cytosol] | several | - | - | -
12PPDRtpp: (R)-Propane-1,2-diol facilitated transport (periplasm) | (R)-Propane-1,2-diol [periplasm] <=> (R)-Propane-1,2-diol [cytosol] | several | - | - | -
12PPDStpp: (S)-Propane-1,2-diol facilitated transport (periplasm) | (S)-Propane-1,2-diol [periplasm] <=> (S)-Propane-1,2-diol [cytosol] | several | - | - | -
13PPDtpp: 1,3-propanediol transporter (facilitated diffusion, periplasm) | 1,3-Propanediol [periplasm] <=> 1,3-Propanediol [cytosol] | several | - | - | -
14GLUCANabcpp: 1,4-alpha-D-glucan transport via ABC system (periplasm) | 1,4-alpha-D-glucan [periplasm] + ATP [cytosol] + H2O [cytosol] => 1,4-alpha-D-glucan [cytosol] + ADP [cytosol] + H+ [cytosol] + Phosphate [cytosol] | several | - | - | -
23DAPPAt2pp: 2,3-diaminopropionate transport in via proton symport | 2,3-diaminopropionate [periplasm] + H+ [periplasm] => 2,3-diaminopropionate [cytosol] + H+ [cytosol] | several | - | - | -
25DKGLCNt2rpp: 2 5 diketo D gluconate transport via proton symport  reversible  periplasm | 2,5-diketo-D-gluconate [periplasm] + H+ [periplasm] => 2,5-diketo-D-gluconate [cytosol] + H+ [cytosol] | several | - | - | -
2AGPA180tipp: 2-Acyl-sn-glycero-3-phosphatidate (n-C18:0) transporter via facilitated diffusion (periplasm) | 2-octadecanoyl-sn-glycerol 3-phosphate [periplasm] => 2-octadecanoyl-sn-glycerol 3-phosphate [cytosol] | several | - | - | -
2AGPE120tipp: 2-Acyl-sn-glycero-3-phosphoethanolamine (n-C12:0) transporter via facilitated diffusion (periplasm) | 2-Acyl-sn-glycero-3-phosphoethanolamine (n-C12:0) [periplasm] => 2-Acyl-sn-glycero-3-phosphoethanolamine (n-C12:0) [cytosol] | several | - | - | -
2AGPE140tipp: 2-Acyl-sn-glycero-3-phosphoethanolamine (n-C14:0) transporter via facilitated diffusion (periplasm) | 2-Acyl-sn-glycero-3-phosphoethanolamine (n-C14:0) [periplasm] => 2-Acyl-sn-glycero-3-phosphoethanolamine (n-C14:0) [cytosol] | several | - | - | -
2AGPE141tipp: 2-Acyl-sn-glycero-3-phosphoethanolamine (n-C14:1) transporter via facilitated diffusion (periplasm) | 2-Acyl-sn-glycero-3-phosphoethanolamine (n-C14:1) [periplasm] => 2-Acyl-sn-glycero-3-phosphoethanolamine (n-C14:1) [cytosol] | several | - | - | -
2AGPE160tipp: 2-Acyl-sn-glycero-3-phosphoethanolamine (n-C16:0) transporter via facilitated diffusion (periplasm) | 2-Acyl-sn-glycero-3-phosphoethanolamine (n-C16:0) [periplasm] => 2-Acyl-sn-glycero-3-phosphoethanolamine (n-C16:0) [cytosol] | several | - | - | -
2AGPE161tipp: 2-Acyl-sn-glycero-3-phosphoethanolamine (n-C16:1) transporter via facilitated diffusion (periplasm) | 2-Acyl-sn-glycero-3-phosphoethanolamine (n-C16:1) [periplasm] => 2-Acyl-sn-glycero-3-phosphoethanolamine (n-C16:1) [cytosol] | several | - | - | -
2AGPE180tipp: 2-Acyl-sn-glycero-3-phosphoethanolamine (n-C18:0) transporter via facilitated diffusion (periplasm) | 2-Acyl-sn-glycero-3-phosphoethanolamine (n-C18:0) [periplasm] => 2-Acyl-sn-glycero-3-phosphoethanolamine (n-C18:0) [cytosol] | several | - | - | -
2AGPE181tipp: 2-Acyl-sn-glycero-3-phosphoethanolamine (n-C18:1) transporter via facilitated diffusion (periplasm) | 2-Acyl-sn-glycero-3-phosphoethanolamine (n-C18:1) [periplasm] => 2-Acyl-sn-glycero-3-phosphoethanolamine (n-C18:1) [cytosol] | several | - | - | -
2AGPG120tipp: 2-Acyl-sn-glycero-3-phosphoglycerol (n-C12:0) transporter via facilitated diffusion (periplasm) | 2-Acyl-sn-glycero-3-phosphoglycerol (n-C12:0) [periplasm] => 2-Acyl-sn-glycero-3-phosphoglycerol (n-C12:0) [cytosol] | several | - | - | -
2AGPG140tipp: 2-Acyl-sn-glycero-3-phosphoglycerol (n-C14:0) transporter via facilitated diffusion (periplasm) | 2-Acyl-sn-glycero-3-phosphoglycerol (n-C14:0) [periplasm] => 2-Acyl-sn-glycero-3-phosphoglycerol (n-C14:0) [cytosol] | several | - | - | -
2AGPG141tipp: 2-Acyl-sn-glycero-3-phosphoglycerol (n-C14:1) transporter via facilitated diffusion (periplasm) | 2-Acyl-sn-glycero-3-phosphoglycerol (n-C14:1) [periplasm] => 2-Acyl-sn-glycero-3-phosphoglycerol (n-C14:1) [cytosol] | several | - | - | -
2AGPG160tipp: 2-Acyl-sn-glycero-3-phosphoglycerol (n-C16:0) transporter via facilitated diffusion (periplasm) | 2-Acyl-sn-glycero-3-phosphoglycerol (n-C16:0) [periplasm] => 2-Acyl-sn-glycero-3-phosphoglycerol (n-C16:0) [cytosol] | several | - | - | -
2AGPG161tipp: 2-Acyl-sn-glycero-3-phosphoglycerol (n-C16:1) transporter via facilitated diffusion (periplasm) | 2-Acyl-sn-glycero-3-phosphoglycerol (n-C16:1) [periplasm] => 2-Acyl-sn-glycero-3-phosphoglycerol (n-C16:1) [cytosol] | several | - | - | -
2AGPG180tipp: 2-Acyl-sn-glycero-3-phosphoglycerol (n-C18:0) transporter via facilitated diffusion (periplasm) | 2-Acyl-sn-glycero-3-phosphoglycerol (n-C18:0) [periplasm] => 2-Acyl-sn-glycero-3-phosphoglycerol (n-C18:0) [cytosol] | several | - | - | -
2AGPG181tipp: 2-Acyl-sn-glycero-3-phosphoglycerol (n-C18:1) transporter via facilitated diffusion (periplasm) | 2-Acyl-sn-glycero-3-phosphoglycerol (n-C18:1) [periplasm] => 2-Acyl-sn-glycero-3-phosphoglycerol (n-C18:1) [cytosol] | several | - | - | -
2DHGLCNkt_tpp: 2 ketogluconate transporter | 2-Dehydro-D-gluconate [periplasm] + H+ [periplasm] => 2-Dehydro-D-gluconate [cytosol] + H+ [cytosol] | several | - | - | -
2OBUTt2ipp: 2-oxobutanoate transport out via proton symport (periplasm) | 2-Oxobutanoate [periplasm] + H+ [periplasm] => 2-Oxobutanoate [cytosol] + H+ [cytosol] | several | - | - | -
2PGt6pp: D Glycerate 2 phosphate phosphate antiporter periplasm | D-Glycerate 2-phosphate [periplasm] + Phosphate [cytosol] => D-Glycerate 2-phosphate [cytosol] + Phosphate [periplasm] | several | - | - | -
34DHCINMtpp: DHCINM transport via diffusion   periplasm | 3,4-Dihydroxy-trans-cinnamate [periplasm] <=> 3,4-Dihydroxy-trans-cinnamate [cytosol] | several | - | - | -
34DHPHEtpp: 3 4 Dihydroxy L phenylalanine transport | 3,4-Dihydroxy-L-phenylalanine [periplasm] + H+ [periplasm] => 3,4-Dihydroxy-L-phenylalanine [cytosol] + H+ [cytosol] | several | - | - | -
3MBt2pp: H+/Isovalerate symport (periplasm) | 3-Methylbutanoic acid [periplasm] + H+ [periplasm] => 3-Methylbutanoic acid [cytosol] + H+ [cytosol] | several | - | - | -
3MBt4pp: Na+/Isovalerate symport (periplasm) | 3-Methylbutanoic acid [periplasm] + Sodium [periplasm] => 3-Methylbutanoic acid [cytosol] + Sodium [cytosol] | several | - | - | -
3OXOADPt_pp: 3OXOADPt LPAREN pp RPAREN | 3-Oxoadipate [periplasm] + H+ [periplasm] => 3-Oxoadipate [cytosol] + H+ [cytosol] | several | - | - | -
3PGt6pp: 3 Phospho D glycerate phosphate antiporter periplasm | 3-Phospho-D-glycerate [periplasm] + Phosphate [cytosol] => 3-Phospho-D-glycerate [cytosol] + Phosphate [periplasm] | several | - | - | -
3_4DHBZ1t_pp: 3,4DHBZ1t LPAREN pp RPAREN | 3,4-Dihydroxybenzoate [periplasm] + H+ [periplasm] => 3,4-Dihydroxybenzoate [cytosol] + H+ [cytosol] | several | - | - | -
4ABZGLUtr: P-aminobenzoyl glutamate:H+ symporter | 4-aminobenzoyl-glutamate [periplasm] + H+ [periplasm] => 4-aminobenzoyl-glutamate [cytosol] + H+ [cytosol] | several | - | - | -
4HBALDt2pp: 4-hydroxybenzoaldehyde transport in via proton symport  (periplasm) | 4-Hydroxybenzaldehyde [periplasm] + H+ [periplasm] => 4-Hydroxybenzaldehyde [cytosol] + H+ [cytosol] | several | - | - | -
4HOXPACt2pp: 4 hydroxyphenylacetate transport in via proton symport periplasm | 4-Hydroxyphenylacetate [periplasm] + H+ [periplasm] => 4-Hydroxyphenylacetate [cytosol] + H+ [cytosol] | several | - | - | -
4HOXPACt2pp_1: 4 hydroxyphenylacetate transport in via proton symport periplasm | 4 Hydroxyphenylacetic acid C8H8O3 [periplasm] + H+ [periplasm] => 4 Hydroxyphenylacetic acid C8H8O3 [cytosol] + H+ [cytosol] | several | - | - | -
4HPTNtpp: 4 Hydroxypentanoate transport via Na symport | 4 Hydroxypentanoate [periplasm] + Sodium [periplasm] => 4 Hydroxypentanoate [cytosol] + Sodium [cytosol] | several | - | - | -
4HTHRtrpp: 4-hydroxy-L-threonine transport | 4-Hydroxy-L-threonine [periplasm] + H+ [periplasm] => 4-Hydroxy-L-threonine [cytosol] + H+ [cytosol] | several | - | - | -
4OXPTNtpp: 4 Oxopentanoate transport via Na symport | 4 Oxopentanoate [periplasm] + Sodium [periplasm] => 4 Oxopentanoate [cytosol] + Sodium [cytosol] | several | - | - | -
5DGLCNt2rpp: 5-Dehydro-D-gluconate transport via proton symport, reversible (periplasm) | 5-Dehydro-D-gluconate [periplasm] + H+ [periplasm] => 5-Dehydro-D-gluconate [cytosol] + H+ [cytosol] | several | - | - | -
5MTRtpp: 5-Methylthio-D-ribose transport via proton symport (periplasm) | 5-Methylthio-D-ribose [periplasm] + H+ [periplasm] => 5-Methylthio-D-ribose [cytosol] + H+ [cytosol] | several | - | - | -
6HNACt1pp: 6 Hydroxy Nicotinic acid transport via proton symport  periplasm | 6-Hydroxynicotinate [periplasm] + H+ [periplasm] => 6-Hydroxynicotinate [cytosol] + H+ [cytosol] | several | - | - | -
ACACt2pp: Acetoacetate transport via proton symport  (periplasm) | Acetoacetate [periplasm] + H+ [periplasm] => Acetoacetate [cytosol] + H+ [cytosol] | several | - | - | -
ACALDtpp: Acetaldehyde reversible transport (periplasm) | Acetaldehyde [periplasm] <=> Acetaldehyde [cytosol] | several | - | - | -
ACNAMt2pp: N-acetylneuraminate proton symport (periplasm) | N-Acetylneuraminate [periplasm] + H+ [periplasm] => N-Acetylneuraminate [cytosol] + H+ [cytosol] | several | - | - | -
ACONCt4pp: Citrate transport via sodium symport  periplasm | Cis-Aconitate [periplasm] + Sodium [periplasm] => Cis-Aconitate [cytosol] + Sodium [cytosol] | several | - | - | -
ACONCtupp: Cisaconitate transport periplasm | Cis-Aconitate [periplasm] => Cis-Aconitate [cytosol] | several | - | - | -
ACSERtpp: O-Acetyl-L-serine export via facilitated transport | O-Acetyl-L-serine [cytosol] => O-Acetyl-L-serine [periplasm] | several | - | - | -
ACTNtpp: R  acetoin transport via proton symport  periplasm | R Acetoin [periplasm] + H+ [periplasm] => R Acetoin [cytosol] + H+ [cytosol] | several | - | - | -
ACt2ipp: Acetate transport out via proton symport (periplasm) | Acetate [periplasm] + H+ [periplasm] => Acetate [cytosol] + H+ [cytosol] | several | - | - | -
ACt2rpp: Acetate reversible transport via proton symport (periplasm) | Acetate [periplasm] + H+ [periplasm] => Acetate [cytosol] + H+ [cytosol] | several | - | - | -
ACt4pp: Na+/Acetate symport (periplasm) | Acetate [periplasm] + Sodium [periplasm] => Acetate [cytosol] + Sodium [cytosol] | several | - | - | -
ACt5pp: Acetate transport in via proton symport | Acetate [periplasm] + 2 H+ [periplasm] => Acetate [cytosol] + 2 H+ [cytosol] | several | - | - | -
ADEt2rpp: Adenine transport via proton symport (reversible) (periplasm) | Adenine [periplasm] + H+ [periplasm] => Adenine [cytosol] + H+ [cytosol] | several | - | - | -
ADNt2pp: Adenosine transport in via proton symport (periplasm) | Adenosine [periplasm] + H+ [periplasm] => Adenosine [cytosol] + H+ [cytosol] | several | - | - | -
AEPabcpp: AEP transport via ABC system periplasm | 2-Aminoethylphosphonate [periplasm] + ATP [cytosol] + H2O [cytosol] => 2-Aminoethylphosphonate [cytosol] + ADP [cytosol] + H+ [cytosol] + Phosphate [cytosol] | several | - | - | -
AGtpp: Copper transport in via permease  no H | Silver [periplasm] => Silver [cytosol] | several | - | - | -
AIRStpp: Aminoimidazole riboside facilitated transport periplasm | Aminoimidazole-riboside [periplasm] <=> Aminoimidazole-riboside [cytosol] | several | - | - | -
AKGt2rpp: 2-oxoglutarate reversible transport via symport (periplasm) | 2-Oxoglutarate [periplasm] + H+ [periplasm] => 2-Oxoglutarate [cytosol] + H+ [cytosol] | several | - | - | -
ALAALAabcpp: D-alanyl-D-alanine (DalaDala) transport via ABC system (periplasm) | D-Alanyl-D-alanine [periplasm] + ATP [cytosol] + H2O [cytosol] => ADP [cytosol] + D-Alanyl-D-alanine [cytosol] + H+ [cytosol] + Phosphate [cytosol] | several | - | - | -
ALLTNt2rpp: Allantoin transport in via proton symport (periplasm) | Allantoin [periplasm] + H+ [periplasm] => Allantoin [cytosol] + H+ [cytosol] | several | - | - | -
ALLabcpp: D-allose transport via ABC system (periplasm) | D-Allose [periplasm] + ATP [cytosol] + H2O [cytosol] => ADP [cytosol] + D-Allose [cytosol] + H+ [cytosol] + Phosphate [cytosol] | several | - | - | -
APCtpp: Ampicilin transport  periplasm | Ampicillin [periplasm] => Ampicillin [cytosol] | several | - | - | -
ASNabcpp: L-asparagine transport via ABC system (periplasm) | L-Asparagine [periplasm] + ATP [cytosol] + H2O [cytosol] => ADP [cytosol] + L-Asparagine [cytosol] + H+ [cytosol] + Phosphate [cytosol] | several | - | - | -
ASNt2rpp: L-asparagine reversible transport via proton symport (periplasm) | L-Asparagine [periplasm] + H+ [periplasm] => L-Asparagine [cytosol] + H+ [cytosol] | several | - | - | -
ASO3t4pp: Arsenite transporter via sodium antiport (periplasm) | Arsenite [cytosol] + Sodium [periplasm] => Arsenite [periplasm] + Sodium [cytosol] | several | - | - | -
ASO3t8pp: Arsenite efflux via ATP hydrolysis (periplasm) | Arsenite [cytosol] + ATP [cytosol] + H2O [cytosol] => ADP [cytosol] + Arsenite [periplasm] + H+ [cytosol] + Phosphate [cytosol] | several | 3.6.3.16 | - | -
ASPabcpp: L-aspartate transport via ABC system (periplasm) | L-Aspartate [periplasm] + ATP [cytosol] + H2O [cytosol] => ADP [cytosol] + L-Aspartate [cytosol] + H+ [cytosol] + Phosphate [cytosol] | several | 3.6.3.21 | - | -
ASPtpp: L-aspartate uptake via facillitated diffusion | L-Aspartate [periplasm] <=> L-Aspartate [cytosol] | several | - | - | -
SUCASPtpp: Succinate:aspartate antiporter (periplasm) | L-Aspartate [periplasm] + Succinate [cytosol] <=> L-Aspartate [cytosol] + Succinate [periplasm] | several | - | - | -
SUCCt1pp: Succinate transport via diffusion in (periplasm) | Succinate [periplasm] <=> Succinate [cytosol] | several | - | - | -
CITt7pp: Citrate transport via succinate antiport (periplasm) | Citrate [periplasm] + Succinate [cytosol] => Citrate [cytosol] + Succinate [periplasm] | several | - | - | -
CITt3pp: Citrate transport out via proton antiport (periplasm) | Citrate [cytosol] + H+ [periplasm] => Citrate [periplasm] + H+ [cytosol] | several | - | - | -
CITt4pp: Citrate transport via sodium symport periplasm | Citrate [periplasm] + 2 Sodium [periplasm] => Citrate [cytosol] + 2 Sodium [cytosol] | several | - | - | -
CITt4pp_1: Citrate transport via sodium symport  periplasm | Citrate [periplasm] + Sodium [periplasm] => Citrate [cytosol] + Sodium [cytosol] | several | - | - | -
CITt_kt: Citrate proton symport periplasm | Citrate [periplasm] + H+ [periplasm] => Citrate [cytosol] + H+ [cytosol] | several | - | - | -
CITtupp: Citrate transport periplasm | Citrate [periplasm] => Citrate [cytosol] | several | - | - | -
SUCCt2_2pp: Succinate transport via proton symport (2 H) (periplasm) | 2 H+ [periplasm] + Succinate [periplasm] => 2 H+ [cytosol] + Succinate [cytosol] | several | - | - | -
SUCCt3pp: Succinate transport out via proton antiport (periplasm) | H+ [periplasm] + Succinate [cytosol] => H+ [cytosol] + Succinate [periplasm] | several | - | - | -
SUCCt2_3pp: Succintate transport via proton symport (3 H) (periplasm) | 3 H+ [periplasm] + Succinate [periplasm] => 3 H+ [cytosol] + Succinate [cytosol] | several | - | - | -
SUCFUMtpp: Succinate:fumarate antiporter (periplasm) | Fumarate [periplasm] + Succinate [cytosol] <=> Fumarate [cytosol] + Succinate [periplasm] | several | - | - | -
FUMt1pp: Fumarate transport via diffusion in (periplasm) | Fumarate [periplasm] <=> Fumarate [cytosol] | several | - | - | -
SUCMALtpp: Succinate:malate antiporter (periplasm) | L-Malate [periplasm] + Succinate [cytosol] <=> L-Malate [cytosol] + Succinate [periplasm] | several | - | - | -
MALt3pp: L-malate transport out via proton antiport (periplasm) | H+ [periplasm] + L-Malate [cytosol] => H+ [cytosol] + L-Malate [periplasm] | several | - | - | -
MALt2_2pp: Malate transport via proton symport (2 H) (periplasm) | 2 H+ [periplasm] + L-Malate [periplasm] => 2 H+ [cytosol] + L-Malate [cytosol] | several | - | - | -
MALt2_3pp: Malate transport via proton symport (3 H) (periplasm) | 3 H+ [periplasm] + L-Malate [periplasm] => 3 H+ [cytosol] + L-Malate [cytosol] | several | - | - | -
SUCTARTtpp: Succinate:D-tartrate antiporter (periplasm) | Succinate [cytosol] + D-tartrate [periplasm] <=> Succinate [periplasm] + D-tartrate [cytosol] | several | - | - | -
TARTRt7pp: Tartrate/succinate antiporter (periplasm) | Succinate [cytosol] + L-tartrate [periplasm] <=> Succinate [periplasm] + L-tartrate [cytosol] | several | - | - | -
TARTRtpp: Tartrate facilitated transport periplasm | L-tartrate [periplasm] <=> L-tartrate [cytosol] | several | - | - | -
TARTRDtpp: D Tartrate facilitated transport periplasm | D-tartrate [periplasm] <=> D-tartrate [cytosol] | several | - | - | -
ASPt2_2pp: Aspartate transport via proton symport (2 H) (periplasm) | L-Aspartate [periplasm] + 2 H+ [periplasm] => L-Aspartate [cytosol] + 2 H+ [cytosol] | several | - | - | -
ASPt2_3pp: L-asparate transport via proton symport (3 H) (periplasm) | L-Aspartate [periplasm] + 3 H+ [periplasm] => L-Aspartate [cytosol] + 3 H+ [cytosol] | several | - | - | -
ASPt2pp: L-aspartate transport in via proton symport (periplasm) | L-Aspartate [periplasm] + H+ [periplasm] => L-Aspartate [cytosol] + H+ [cytosol] | several | - | - | -
BALAt2pp: Beta-alanine transport in via proton symport (periplasm) | Beta-Alanine [periplasm] + H+ [periplasm] => Beta-Alanine [cytosol] + H+ [cytosol] | several | - | - | -
BCT1_syn: Bicarbonate transport via ABC system (periplasm) | ATP [cytosol] + H2O [cytosol] + Bicarbonate [periplasm] => ADP [cytosol] + H+ [cytosol] + Bicarbonate [cytosol] + Phosphate [cytosol] | several | - | - | -
BHBtpp: Transport of (r)-3-hydroxybutanoate [extraorganism-cytosol](passive) | (R)-3-Hydroxybutanoate [periplasm] + H+ [periplasm] => (R)-3-Hydroxybutanoate [cytosol] + H+ [cytosol] | several | - | - | -
RHA40tpp: R 3 Hydroxy acid transport diffusion C40   periplasm | (R)-3-Hydroxybutanoate [periplasm] <=> (R)-3-Hydroxybutanoate [cytosol] | several | - | - | -
BILIVERDtpp: Biliverdin transport via diffusion  periplasm to cytoplasm | Biliverdin cytosol [periplasm] <=> Biliverdin cytosol [cytosol] | several | - | - | -
BTDDtpp: Butanediol  pasive diffusion | R R 2 3 Butanediol [periplasm] <=> R R 2 3 Butanediol [cytosol] | several | - | - | -
BTNt2ipp: Biotin transport via proton symport (periplasm) | Biotin [periplasm] + H+ [periplasm] => Biotin [cytosol] + H+ [cytosol] | several | - | - | -
BTOHt2rpp: Butanol transport via proton symport (periplasm) | Butanol [periplasm] + H+ [periplasm] => Butanol [cytosol] + H+ [cytosol] | several | - | - | -
BUTSO3abcpp: Butanesulfonate transport via ABC system (periplasm) | ATP [cytosol] + Butanesulfonate [periplasm] + H2O [cytosol] => ADP [cytosol] + Butanesulfonate [cytosol] + H+ [cytosol] + Phosphate [cytosol] | several | - | - | -
BUTt2rpp: Butyrate transport via proton symport, reversible (periplasm) | Butyrate (n-C4:0) [periplasm] + H+ [periplasm] => Butyrate (n-C4:0) [cytosol] + H+ [cytosol] | several | - | - | -
BUTt4pp: Butyrate transport via sodium symport (periplasm) | Butyrate (n-C4:0) [periplasm] + Sodium [periplasm] => Butyrate (n-C4:0) [cytosol] + Sodium [cytosol] | several | - | - | -
BZALCt2pp: Benzyl alcohol transport in via proton symport (periplasm) | Benzyl alcohol [periplasm] + H+ [periplasm] => Benzyl alcohol [cytosol] + H+ [cytosol] | several | - | - | -
BZALt2pp: Benzaldehyde transport in via proton symport (periplasm) | Benzaldehyde [periplasm] + H+ [periplasm] => Benzaldehyde [cytosol] + H+ [cytosol] | several | - | - | -
BZt1pp: Benzoate transport in via proton symport (periplasm) | Benzoate [periplasm] + H+ [periplasm] => Benzoate [cytosol] + H+ [cytosol] | several | - | - | -
BZt2_pp: Benzoate transport in via proton symport  2H | Benzoate [periplasm] + 2 H+ [periplasm] => Benzoate [cytosol] + 2 H+ [cytosol] | several | - | - | -
CATECHOLtpp: Catechol transport via diffusion   periplasm | Catechol [periplasm] <=> Catechol [cytosol] | several | - | - | -
CGLYabcpp: L-Cysteinylglycine (Cys-Gly) transport via ABC system (periplasm) | ATP [cytosol] + Cys Gly [periplasm] + H2O [cytosol] => ADP [cytosol] + Cys Gly [cytosol] + H+ [cytosol] + Phosphate [cytosol] | several | - | - | -
CH4t2pp: Methane Transport(periplasm) | Methane [cytosol] => Methane [periplasm] | several | - | - | -
CHORt2rpp: Chorismate reversible transport via proton symport  periplasm | Chorismate [periplasm] + H+ [periplasm] => Chorismate [cytosol] + H+ [cytosol] | several | - | - | -
CINNMtpp: Cinnamic acid transport  diffusion  periplasm | Trans-Cinnamate [cytosol] <=> Trans-Cinnamate [periplasm] | several | - | - | -
CMt2ppi: Chloramphenicol transport via diffusion  periplasm to cytosol | Chloramphenicol [periplasm] => Chloramphenicol [cytosol] | several | - | - | -
CO2tpp: CO2 transporter via diffusion (periplasm) | CO2 [periplasm] <=> CO2 [cytosol] | several | - | - | -
CONFRLtpp: Conyferyl alcohol transport via diffusion   periplasm | Coniferol [periplasm] <=> Coniferol [cytosol] | several | - | - | -
CPGNabcpp: Coprogen transport via ABC system (periplasm) | ATP [cytosol] + Coprogen [periplasm] + H2O [cytosol] => ADP [cytosol] + Coprogen [cytosol] + H+ [cytosol] + Phosphate [cytosol] | several | - | - | -
CREATtpp: Creatine transport via proton symport  reversible  periplasm | Creatine cytosol [periplasm] + H+ [periplasm] => Creatine cytosol [cytosol] + H+ [cytosol] | several | - | - | -
CRESt2ipp: P-cresol transport out via proton antiport (periplasm) | P-Cresol [cytosol] + H+ [periplasm] => P-Cresol [periplasm] + H+ [cytosol] | several | - | - | -
CRNabcpp: L-carnitine transport via ABC system (periplasm) | ATP [cytosol] + L-Carnitine [periplasm] + H2O [cytosol] => ADP [cytosol] + L-Carnitine [cytosol] + H+ [cytosol] + Phosphate [cytosol] | several | - | - | -
CRNt2rpp: L-carnitine outward transport (H+ antiport) | L-Carnitine [periplasm] + H+ [periplasm] => L-Carnitine [cytosol] + H+ [cytosol] | several | - | - | -
CRNt7pp: Carnitine/butyrobetaine antiporter (periplasm) | L-Carnitine [periplasm] + Gamma-butyrobetaine [cytosol] => L-Carnitine [cytosol] + Gamma-butyrobetaine [periplasm] | several | - | - | -
CRTNtpp: Cretinine transport via proton symport  reversible  periplasm | Creatinine [periplasm] + H+ [periplasm] => Creatinine [cytosol] + H+ [cytosol] | several | - | - | -
CSNt2pp: Cytosine transport in via proton symport (periplasm) | Cytosine [periplasm] + H+ [periplasm] => Cytosine [cytosol] + H+ [cytosol] | several | - | - | -
CTBTabcpp: Crotonobetaine transport via ABC system (periplasm) | ATP [cytosol] + Crotonobetaine [periplasm] + H2O [cytosol] => ADP [cytosol] + Crotonobetaine [cytosol] + H+ [cytosol] + Phosphate [cytosol] | several | - | - | -
CTBTt2rpp: Cronobetaine outward transport (H+ antiport) | Crotonobetaine [periplasm] + H+ [periplasm] <=> Crotonobetaine [cytosol] + H+ [cytosol] | several | - | - | -
CUabcpp: Copper transport via ABC system (periplasm) | ATP [cytosol] + Copper [periplasm] + H2O [cytosol] => ADP [cytosol] + Copper [cytosol] + H+ [cytosol] + Phosphate [cytosol] | several | 3.6.3.4 | - | -
CYANt2pp: Cyanate transport via proton symport  periplasm | Hydrogen cyanide [periplasm] + H+ [periplasm] => Hydrogen cyanide [cytosol] + H+ [cytosol] | several | - | - | -
CYNTt2pp: Cyanate transport via proton symport (periplasm) | Cyanate [periplasm] + H+ [periplasm] => Cyanate [cytosol] + H+ [cytosol] | several | - | - | -
CYSDabcpp: D-cysteine uptake via ABC system (periplasm) | ATP [cytosol] + D-Cysteine [periplasm] + H2O [cytosol] => ADP [cytosol] + D-Cysteine [cytosol] + H+ [cytosol] + Phosphate [cytosol] | several | - | - | -
CYTDt2pp: Cytidine transport in via proton symport (periplasm) | Cytidine [periplasm] + H+ [periplasm] => Cytidine [cytosol] + H+ [cytosol] | several | - | - | -
Cotpp: Co transport via diffusion (periplasm to cytosol) | Carbon monoxide [periplasm] <=> Carbon monoxide [cytosol] | several | - | - | -
DADNt2pp: Deoxyadenosine transport in via proton symport (periplasm) | Deoxyadenosine [periplasm] + H+ [periplasm] => Deoxyadenosine [cytosol] + H+ [cytosol] | several | - | - | -
DALAabcpp: D-alanine transport via ABC peptide transporter | D-Alanine [periplasm] + ATP [cytosol] + H2O [cytosol] => ADP [cytosol] + D-Alanine [cytosol] + H+ [cytosol] + Phosphate [cytosol] | several | - | - | -
DALAt2pp: D-alanine transport in via proton symport (periplasm) | D-Alanine [periplasm] + H+ [periplasm] => D-Alanine [cytosol] + H+ [cytosol] | several | - | - | -
DAPabcpp: M-diaminopimelic acid ABC transport (periplasm) | Meso-2,6-Diaminoheptanedioate [periplasm] + ATP [cytosol] + H2O [cytosol] => Meso-2,6-Diaminoheptanedioate [cytosol] + ADP [cytosol] + H+ [cytosol] + Phosphate [cytosol] | several | - | - | -
DCYTt2pp: Deoxycytidine transport in via proton symport (periplasm) | Deoxycytidine [periplasm] + H+ [periplasm] => Deoxycytidine [cytosol] + H+ [cytosol] | several | - | - | -
DDGLCNt2rpp: 2-dehydro-3-deoxy-D-gluconate transport via proton symport, reversible (periplasm) | 2-Dehydro-3-deoxy-D-gluconate [periplasm] + H+ [periplasm] => 2-Dehydro-3-deoxy-D-gluconate [cytosol] + H+ [cytosol] | several | - | - | -
DGSNt2pp: Deoxyguanosine transport in via proton symport (periplasm) | Deoxyguanosine [periplasm] + H+ [periplasm] => Deoxyguanosine [cytosol] + H+ [cytosol] | several | - | - | -
DHAtpp: Dihydroxyacetone transport via facilitated diffusion (periplasm) | Dihydroxyacetone [periplasm] <=> Dihydroxyacetone [cytosol] | several | - | - | -
DINSt2pp: Deoxyinosine transport in via proton symport (periplasm) | Deoxyinosine [periplasm] + H+ [periplasm] => Deoxyinosine [cytosol] + H+ [cytosol] | several | - | - | -
DMSOtpp: Dimethyl sulfoxide transport via diffusion (periplasm) | Dimethyl sulfoxide [periplasm] <=> Dimethyl sulfoxide [cytosol] | several | - | - | -
DOPAtpp: DOPA transport  periplasm | Dopamine [periplasm] <=> Dopamine [cytosol] | several | - | - | -
DPHEt2rpp: D phenylalanine reversible transport via proton symport  periplasm | H+ [periplasm] + D-phenylalanine [periplasm] => H+ [cytosol] + D-phenylalanine [cytosol] | several | - | - | -
DRIBtpp: Deoxy D ribose transport via proton symport periplasm | Deoxyribose [periplasm] + H+ [periplasm] => Deoxyribose [cytosol] + H+ [cytosol] | several | - | - | -
DSERt2pp: D-serine transport in via proton symport (periplasm) | H+ [periplasm] + D-Serine [periplasm] => H+ [cytosol] + D-Serine [cytosol] | several | - | - | -
DTYRt2rpp: D tyrosine reversible transport via proton symport  periplasm | H+ [periplasm] + D Tyrosine [periplasm] => H+ [cytosol] + D Tyrosine [cytosol] | several | - | - | -
DURIt2pp: Deoxyuridine transport in via proton symport (periplasm) | Deoxyuridine [periplasm] + H+ [periplasm] => Deoxyuridine [cytosol] + H+ [cytosol] | several | - | - | -
DXYLONtpp: D-xylonate reversible tranposrt (periplasm) | D-Xylonate [periplasm] <=> D-Xylonate [cytosol] | several | - | - | -
DXYLUDtpp: 1-deoxy-d-xyluose transport | 1-deoxy-D-xylulose [periplasm] + H+ [periplasm] => 1-deoxy-D-xylulose [cytosol] + H+ [cytosol] | several | - | - | -
D_LACt2pp: D-lactate transport via proton symport (periplasm) | H+ [periplasm] + D-Lactate [periplasm] => H+ [cytosol] + D-Lactate [cytosol] | several | - | - | -
ETHAt2pp: Ethanolamine transport in via proton symport | Ethanolamine [periplasm] + H+ [periplasm] => Ethanolamine [cytosol] + H+ [cytosol] | several | - | - | -
ETHSO3abcpp: Ethanesulfonate transport via ABC system (periplasm) | ATP [cytosol] + Ethanesulfonate [periplasm] + H2O [cytosol] => ADP [cytosol] + Ethanesulfonate [cytosol] + H+ [cytosol] + Phosphate [cytosol] | several | - | - | -
ETOHt2rpp: Ethanol reversible transport via proton symport (periplasm) | Ethanol [periplasm] + H+ [periplasm] => Ethanol [cytosol] + H+ [cytosol] | several | - | - | -
ETOHtrpp: Ethanol reversible transport via diffusion (periplasm) | Ethanol [periplasm] <=> Ethanol [cytosol] | several | - | - | -
F6Pt6_2pp: Fructose-6-phosphate transport via phosphate antiport (periplasm) | D-Fructose 6-phosphate [periplasm] + 2 Phosphate [cytosol] => D-Fructose 6-phosphate [cytosol] + 2 Phosphate [periplasm] | several | - | - | -
FACOAL40It2pp: Fatty-acid--CoA ligase (isobutanoate transport via vectoral Co-A coupling) | ATP [cytosol] + CoA [cytosol] + H+ [periplasm] + Isobutyrate [periplasm] => AMP [cytosol] + H+ [cytosol] + Isobutyryl-CoA [cytosol] + Diphosphate [cytosol] | several | - | - | -
FACOAL40t2pp: Fatty-acid--CoA ligase (butanoate transport via vectoral Co-A coupling) | ATP [cytosol] + Butyrate (n-C4:0) [periplasm] + CoA [cytosol] + H+ [periplasm] => AMP [cytosol] + Butanoyl-CoA [cytosol] + H+ [cytosol] + Diphosphate [cytosol] | several | - | - | -
FACOAL50It2pp: Fatty-acid--CoA ligase (isovalerate transport via vectoral Co-A coupling) | 3-Methylbutanoic acid [periplasm] + ATP [cytosol] + CoA [cytosol] + H+ [periplasm] => AMP [cytosol] + H+ [cytosol] + Isovaleryl-CoA [cytosol] + Diphosphate [cytosol] | several | - | - | -
FACOAL50t2pp: Fatty-acid--CoA ligase (pentanoate / valerate transport via vectoral Co-A coupling) | ATP [cytosol] + CoA [cytosol] + H+ [periplasm] + Pentanoate [periplasm] => AMP [cytosol] + H+ [cytosol] + Diphosphate [cytosol] + Pentanoyl-CoA [cytosol] | several | - | - | -
FADt: FAD transporter, periplasm | FAD [cytosol] => FAD [periplasm] | several | - | - | -
FALDtpp: Formaldehyde transport via diffusion (periplasm) | Formaldehyde [periplasm] <=> Formaldehyde [cytosol] | several | - | - | -
FBACabcpp: Ferribactin  ABC system  cytoplasm to periplasm | ATP [cytosol] + Ferribactin Pputida KT2440 specific [cytosol] + H2O [cytosol] => ADP [cytosol] + Ferribactin Pputida KT2440 specific [periplasm] + H+ [cytosol] + Phosphate [cytosol] | several | - | - | -
FE3Gabcpp: Iron (III) transport via ABC system (GTP) (periplasm) | Iron (Fe3+) [periplasm] + GTP [cytosol] + H2O [cytosol] => Iron (Fe3+) [cytosol] + GDP [cytosol] + H+ [cytosol] + Phosphate [cytosol] | several | - | - | -
FEENTER2tpp: Enterochelin transport2 via ABC system periplasm | ATP [cytosol] + Enterochelin [cytosol] + H2O [cytosol] => ADP [cytosol] + Enterochelin [periplasm] + H+ [cytosol] + Phosphate [cytosol] | several | - | - | -
FEENTERtpp: Enterochelin transport (secretion) | Enterochelin [cytosol] + H+ [periplasm] => Enterochelin [periplasm] + H+ [cytosol] | several | - | - | -
FERtpp: Ferulate transport via diffusion   periplasm | Ferulate [periplasm] <=> Ferulate [cytosol] | several | - | - | -
FMNt: FMN transporter, periplasm | FMN C17H19N4O9P [cytosol] => FMN C17H19N4O9P [periplasm] | several | - | - | -
FOAMtrpp: Formamide transport | Formamide [cytosol] <=> Formamide [periplasm] | several | - | - | -
FRULYSt2pp: Fructoselysine transport via proton symport (periplasm) | Fructoselysine [periplasm] + H+ [periplasm] => Fructoselysine [cytosol] + H+ [cytosol] | several | - | - | -